One subsystem of Model Exported from COBRA Toolbox (hongzhonglu/yeast_GEM_multi_omics_analysis), a genome-scale metabolic model of Saccharomyces cerevisiae S288C: 19 reactions and 13 genes.

1. acyl-CoA:sterol acyltransferase (oleoyl-CoA:ergosterol), ER membrane
   oleoyl-CoA + ergosterol => CoA + ergosteryl oleate  (cytoplasm)
   Genes: ARE1 or ARE2
   Note: rxnDirection curated (PR #227)

2. C-s24 sterol reductase
   ergosta-5,7,22,24(28)-tetraen-3beta-ol + H+ + NADPH => ergosterol + NADP(+)  (cytoplasm)
   Genes: ERG4

3. lanosterol synthase
   (S)-2,3-epoxysqualene => lanosterol  (cytoplasm)
   Genes: ERG7

4. cytochrome P450 lanosterol 14-alpha-demethylase (NADP)
   2 H+ + lanosterol + 3 NADPH + 3 oxygen => 4,4-dimethyl-5alpha-cholesta-8,14,24-trien-3beta-ol + formate + 4 H2O + 3 NADP(+)  (cytoplasm)
   Genes: ERG11 and NCP1

5. C-14 sterol reductase
   4,4-dimethyl-5alpha-cholesta-8,14,24-trien-3beta-ol + H+ + NADPH => 14-demethyllanosterol + NADP(+)  (cytoplasm)
   Genes: ERG24

6. C-4 sterol methyl oxidase (4,4-dimethylzymosterol)
   14-demethyllanosterol + 5 H+ + 3 oxygen + 6 Ferrocytochrome b5 => 4beta-methylzymosterol-4alpha-carboxylic acid + 4 H2O + 6 Ferricytochrome b5  (cytoplasm)
   Genes: ERG25
   Note: model.S(601,217) curated (PR #222)

7. C-3 sterol dehydrogenase (4-methylzymosterol)
   4beta-methylzymosterol-4alpha-carboxylic acid + NAD => 3-dehydro-4-methylzymosterol + CO2 + NADH  (cytoplasm)
   Genes: ERG26
   Note: model.S(601,211) curated (PR #222)

8. C-3 sterol keto reductase (4-methylzymosterol)
   3-dehydro-4-methylzymosterol + H+ + NADPH => 4alpha-methylzymosterol + NADP(+)  (cytoplasm)
   Genes: ERG27

9. C-4 methyl sterol oxidase
   4alpha-methylzymosterol + H+ + NADPH + oxygen => H2O + NADP(+) + zymosterol intermediate 1a  (cytoplasm)
   Genes: ERG25

10. C-3 sterol dehydrogenase
   NADP(+) + zymosterol intermediate 1c => CO2 + NADPH + zymosterol intermediate 2  (cytoplasm)
   Genes: ERG26
   Note: model.S(601,210) curated (PR #222)

11. C-3 sterol keto reductase (zymosterol)
   H+ + NADPH + zymosterol intermediate 2 => NADP(+) + zymosterol  (cytoplasm)
   Genes: ERG27

12. cholestenol delta-isomerase, lumped reaction
   oxygen + S-adenosyl-L-methionine + zymosterol => ergosta-5,7,22,24(28)-tetraen-3beta-ol + H+ + 2 H2O + S-adenosyl-L-homocysteine  (cytoplasm)

13. C-4 methyl sterol oxidase
   H+ + NADPH + oxygen + zymosterol intermediate 1a => 2 H2O + NADP(+) + zymosterol intermediate 1b  (cytoplasm)
   Genes: ERG25

14. C-4 methyl sterol oxidase
   NADPH + oxygen + zymosterol intermediate 1b => H2O + NADP(+) + zymosterol intermediate 1c  (cytoplasm)
   Genes: ERG25
   Note: model.S(601,216) curated (PR #222)

15. squalene epoxidase (NAD)
   H+ + NADH + oxygen + squalene => (S)-2,3-epoxysqualene + H2O + NAD  (cytoplasm)
   Genes: ERG1

16. squalene epoxidase (NADP)
   H+ + NADPH + oxygen + squalene => (S)-2,3-epoxysqualene + H2O + NADP(+)  (cytoplasm)
   Genes: ERG1

17. squalene synthase
   2 farnesyl diphosphate + H+ + NADPH => 2 diphosphate + NADP(+) + squalene  (cytoplasm)
   Genes: ERG9

18. zymosteryl ester hydrolase (16:1), cell envelope
   H2O + zymosteryl palmitoleate => H+ + zymosterol + palmitoleate  (cytoplasm)
   Genes: YEH2

19. zymosteryl ester hydrolase (18:1), cell envelope
   H2O + zymosteryl oleate => H+ + zymosterol + oleate  (cytoplasm)
   Genes: YEH2

Genes: ARE1, ARE2, ERG24, ERG26, ERG27, ERG25, ERG4, ERG11, NCP1, ERG7, ERG1, ERG9, YEH2

Subsystem: Steroid biosynthesis